Biosynthesis of nucleotide sugars - Bacillus safensis
KEGG pathway bsaf01250
Organism: Bacillus safensis (Prokaryotes > Bacteria > Bacilli > Bacillus)
The steps and any description are KEGG's general ones. This genome's genes are matched to them by orthology.
Class: Pathway map

UDP-MurNAc biosynthesis, Fru-6P => UDP-MurNAc (module M00995, complete in this genome)
Step 1: D-Fructose 6-phosphate => D-Glucosamine 6-phosphate. L-Glutamine + D-Fructose 6-phosphate <=> L-Glutamate + D-Glucosamine 6-phosphate (R00768, EC 2.6.1.16). Catalysed by glutamine---fructose-6-phosphate transaminase (isomerizing): BSL056_01090.
Step 2: D-Glucosamine 6-phosphate => alpha-D-Glucosamine 1-phosphate. alpha-D-Glucosamine 1-phosphate <=> D-Glucosamine 6-phosphate (R02060, EC 5.4.2.10). Catalysed by phosphoglucosamine mutase: BSL056_01085.
Step 3: alpha-D-Glucosamine 1-phosphate => N-Acetyl-alpha-D-glucosamine 1-phosphate. Acetyl-CoA + alpha-D-Glucosamine 1-phosphate <=> CoA + N-Acetyl-alpha-D-glucosamine 1-phosphate (R05332, EC 2.3.1.157). Catalysed by bifunctional UDP-N-acetylglucosamine pyrophosphorylase / glucosamine-1-phosphate N-acetyltransferase: BSL056_00325.
Step 4: N-Acetyl-alpha-D-glucosamine 1-phosphate => UDP-N-acetyl-alpha-D-glucosamine. UTP + N-Acetyl-alpha-D-glucosamine 1-phosphate <=> Diphosphate + UDP-N-acetyl-alpha-D-glucosamine (R00416, EC 2.7.7.23). Catalysed by bifunctional UDP-N-acetylglucosamine pyrophosphorylase / glucosamine-1-phosphate N-acetyltransferase: BSL056_00325.
Step 5: UDP-N-acetyl-alpha-D-glucosamine => UDP-N-acetyl-3-(1-carboxyvinyl)-D-glucosamine. Phosphoenolpyruvate + UDP-N-acetyl-alpha-D-glucosamine <=> UDP-N-acetyl-3-(1-carboxyvinyl)-D-glucosamine + Orthophosphate (R00660, EC 2.5.1.7). Catalysed by UDP-N-acetylglucosamine 1-carboxyvinyltransferase: BSL056_18265, BSL056_18425.
Step 6: UDP-N-acetyl-3-(1-carboxyvinyl)-D-glucosamine => UDP-N-acetylmuramate. UDP-N-acetylmuramate + NAD+ <=> UDP-N-acetyl-3-(1-carboxyvinyl)-D-glucosamine + NADH + H+ (R03191, EC 1.3.1.98). Catalysed by UDP-N-acetylmuramate dehydrogenase: BSL056_07375. Alternatively: UDP-N-acetylmuramate + NADP+ <=> UDP-N-acetyl-3-(1-carboxyvinyl)-D-glucosamine + NADPH + H+ (R03192, EC 1.3.1.98). Catalysed by UDP-N-acetylmuramate dehydrogenase: BSL056_07375.

dTDP-L-Rha biosynthesis, Glc-1P => dTDP-L-Rha (module M00793, complete in this genome)
Step 1: D-Glucose 1-phosphate => dTDP-glucose. dTTP + D-Glucose 1-phosphate <=> Diphosphate + dTDP-glucose (R02328, EC 2.7.7.24). Catalysed by glucose-1-phosphate thymidylyltransferase: BSL056_18755.
Step 2: dTDP-glucose => dTDP-4-oxo-6-deoxy-D-glucose. dTDP-glucose <=> dTDP-4-oxo-6-deoxy-D-glucose + H2O (R06513, EC 4.2.1.46). Catalysed by dTDP-glucose 4,6-dehydratase: BSL056_18750.
Step 3: dTDP-4-oxo-6-deoxy-D-glucose <=> dTDP-4-dehydro-beta-L-rhamnose (R06514, EC 5.1.3.13). Catalysed by dTDP-4-dehydrorhamnose 3,5-epimerase: BSL056_18740.
Step 4: dTDP-4-dehydro-beta-L-rhamnose => dTDP-L-rhamnose. dTDP-L-rhamnose + NADP+ <=> dTDP-4-dehydro-beta-L-rhamnose + NADPH + H+ (R02777, EC 1.1.1.133). Catalysed by dTDP-4-dehydrorhamnose reductase: BSL056_18745.

UDP-Glc biosynthesis, Glc => UDP-Glc (module M00549, complete in this genome)
Step 1: alpha-D-Glucose => alpha-D-Glucose 6-phosphate. ATP + alpha-D-Glucose <=> ADP + alpha-D-Glucose 6-phosphate (R01786, EC 2.7.1.2). Catalysed by glucokinase: BSL056_12270.
Step 2: alpha-D-Glucose 6-phosphate => D-Glucose 1-phosphate. D-Glucose 1-phosphate <=> alpha-D-Glucose 6-phosphate (R00959, EC 5.4.2.2). Catalysed by phosphoglucomutase: BSL056_04680.
Step 3: D-Glucose 1-phosphate => UDP-glucose. UTP + D-Glucose 1-phosphate <=> Diphosphate + UDP-glucose (R00289, EC 2.7.7.9). Catalysed by UTP--glucose-1-phosphate uridylyltransferase: BSL056_10155, BSL056_17830.

UDP-Gal biosynthesis, Gal => UDP-Gal (module M00554, complete in this genome)
Step 1: alpha-D-Galactose => alpha-D-Galactose 1-phosphate. ATP + alpha-D-Galactose <=> ADP + alpha-D-Galactose 1-phosphate (R01092, EC 2.7.1.6). Catalysed by galactokinase: BSL056_18960.
Step 2: alpha-D-Galactose 1-phosphate => UDP-alpha-D-galactose. UDP-glucose + alpha-D-Galactose 1-phosphate <=> D-Glucose 1-phosphate + UDP-alpha-D-galactose (R00955, EC 2.7.7.12). Catalysed by UDPglucose--hexose-1-phosphate uridylyltransferase: BSL056_18950.

CDP-Abe biosynthesis, Glc-1P => CDP-Abe (module M01030, partly present)
Step 1: D-Glucose 1-phosphate => CDP-glucose. CTP + D-Glucose 1-phosphate <=> Diphosphate + CDP-glucose (R00956, EC 2.7.7.33). Catalysed by glucose-1-phosphate cytidylyltransferase: BSL056_03520.
Step 2: CDP-glucose => CDP-4-dehydro-6-deoxy-D-glucose. CDP-glucose <=> CDP-4-dehydro-6-deoxy-D-glucose + H2O (R02426, EC 4.2.1.45). Catalysed by CDP-glucose 4,6-dehydratase: BSL056_03525.
Step 3: CDP-4-dehydro-6-deoxy-D-glucose => CDP-4-dehydro-3,6-dideoxy-D-glucose. Reaction R03391 or R03392. No gene is listed for this step.
Step 4: CDP-4-dehydro-3,6-dideoxy-D-glucose => CDP-abequose. Reaction R08711. No gene is listed for this step.

Further reactions
UDP-N-acetyl-2-amino-2-deoxy-D-glucuronate => UDP-2-acetamido-2-deoxy-alpha-D-ribo-hex-3-uluronate. UDP-N-acetyl-2-amino-2-deoxy-D-glucuronate + NAD+ <=> UDP-2-acetamido-2-deoxy-alpha-D-ribo-hex-3-uluronate + NADH + H+ (R10140, EC 1.1.1.335). Catalysed by UDP-N-acetyl-2-amino-2-deoxyglucuronate dehydrogenase: BSL056_02015.
D-Fructose 6-phosphate <=> D-Mannose 6-phosphate. D-Mannose 6-phosphate <=> D-Fructose 6-phosphate (R00772, EC 5.3.1.8). Catalysed by mannose-6-phosphate isomerase: BSL056_17885.
dTDP-4-amino-4,6-dideoxy-D-galactose => dTDP-4-acetamido-4,6-dideoxy-alpha-D-galactose. Acetyl-CoA + dTDP-4-amino-4,6-dideoxy-D-galactose <=> CoA + dTDP-4-acetamido-4,6-dideoxy-alpha-D-galactose (R10142, EC 2.3.1.210). Catalysed by dTDP-4-amino-4,6-dideoxy-D-galactose acyltransferase: BSL056_18775.
UDP-glucose => UDP-glucuronate. UDP-glucose + H2O + 2 NAD+ <=> UDP-glucuronate + 2 NADH + 2 H+ (R00286, EC 1.1.1.22). Catalysed by UDPglucose 6-dehydrogenase: BSL056_17775, BSL056_18085.
UDP-N-acetyl-alpha-D-glucosamine <=> UDP-N-acetyl-D-mannosamine (R00420, EC 5.1.3.14). Catalysed by UDP-N-acetylglucosamine 2-epimerase (non-hydrolysing): BSL056_17825.
UDP-glucose <=> UDP-alpha-D-galactose (R00291, EC 5.1.3.2). Catalysed by UDP-glucose 4-epimerase: BSL056_17770, BSL056_18955.
alpha-D-Glucose 6-phosphate <=> D-Fructose 6-phosphate (R13199, EC 5.3.1.9). Catalysed by glucose-6-phosphate isomerase: BSL056_15840.
D-Fructose => D-Fructose 6-phosphate. ATP + D-Fructose <=> ADP + D-Fructose 6-phosphate (R00760, EC 2.7.1.4). Catalysed by fructokinase: BSL056_01345, BSL056_16810.

Modules complete in this genome
UDP-Glc biosynthesis, Glc => UDP-Glc (M00549)
UDP-Gal biosynthesis, Gal => UDP-Gal (M00554)
dTDP-L-Rha biosynthesis, Glc-1P => dTDP-L-Rha (M00793)
UDP-GlcNAc biosynthesis, prokaryotes, Fru-6P => UDP-GlcNAc (M00909)
UDP-MurNAc biosynthesis, Fru-6P => UDP-MurNAc (M00995)
